# Metabolic pathways - Anaerococcus prevotii (part 3 of 3)
KEGG pathway apr01100
Organism: Anaerococcus prevotii (Prokaryotes > Bacteria > other Bacillota > Anaerococcus)
Projected from a reference pathway through KEGG orthologs, so not all of it need apply to this organism.

[Further reactions]
* UDP-N-acetylmuramoyl-L-alanyl-gamma-D-glutamyl-meso-2,6-diaminopimelate <=> UDP-N-acetylmuramoyl-L-alanyl-D-glutamyl-6-carboxy-L-lysyl-D-alanyl-D-alanine. ATP + UDP-N-acetylmuramoyl-L-alanyl-gamma-D-glutamyl-meso-2,6-diaminopimelate + D-Alanyl-D-alanine <=> ADP + Orthophosphate + UDP-N-acetylmuramoyl-L-alanyl-D-glutamyl-6-carboxy-L-lysyl-D-alanyl-D-alanine (R04617, EC 6.3.2.10). Catalysed by UDP-N-acetylmuramoyl-tripeptide--D-alanyl-D-alanine ligase: Apre_0436.
* UDP-N-acetylmuramoyl-L-alanyl-D-glutamyl-6-carboxy-L-lysyl-D-alanyl-D-alanine <=> Undecaprenyl-diphospho-N-acetylmuramoyl-L-alanyl-D-glutamyl-meso-2,6-diaminopimeloyl-D-alanyl-D-alanine. UDP-N-acetylmuramoyl-L-alanyl-D-glutamyl-6-carboxy-L-lysyl-D-alanyl-D-alanine + di-trans,poly-cis-Undecaprenyl phosphate <=> UMP + Undecaprenyl-diphospho-N-acetylmuramoyl-L-alanyl-D-glutamyl-meso-2,6-diaminopimeloyl-D-alanyl-D-alanine (R05630, EC 2.7.8.13). Catalysed by phospho-N-acetylmuramoyl-pentapeptide-transferase: Apre_1205.
* Undecaprenyl-diphospho-N-acetylmuramoyl-L-alanyl-D-glutamyl-meso-2,6-diaminopimeloyl-D-alanyl-D-alanine <=> Undecaprenyl-diphospho-N-acetylmuramoyl-(N-acetylglucosamine)-L-alanyl-D-glutamyl-meso-2,6-diaminopimeloyl-D-alanyl-D-alanine. Undecaprenyl-diphospho-N-acetylmuramoyl-L-alanyl-D-glutamyl-meso-2,6-diaminopimeloyl-D-alanyl-D-alanine + UDP-N-acetyl-alpha-D-glucosamine <=> Undecaprenyl-diphospho-N-acetylmuramoyl-(N-acetylglucosamine)-L-alanyl-D-glutamyl-meso-2,6-diaminopimeloyl-D-alanyl-D-alanine + UDP (R05032, EC 2.4.1.227). Catalysed by UDP-N-acetylglucosamine--N-acetylmuramyl-(pentapeptide) pyrophosphoryl-undecaprenol N-acetylglucosamine transferase: Apre_1203.
* Sucrose <=> D-Glucose + D-Fructose. Sucrose + H2O <=> D-Fructose + D-Glucose (R00801, EC 3.2.1.26). Catalysed by beta-fructofuranosidase: Apre_0794.
* Sucrose <=> D-Glucose 1-phosphate. Sucrose + Orthophosphate <=> D-Fructose + D-Glucose 1-phosphate (R00803, EC 2.4.1.7). Catalysed by sucrose phosphorylase: Apre_0241.
* alpha,alpha'-Trehalose 6-phosphate <=> D-Glucose. H2O + alpha,alpha'-Trehalose 6-phosphate <=> D-Glucose + D-Glucose 6-phosphate (R00837, EC 3.2.1.122, 3.2.1.93). Catalysed by trehalose-6-phosphate hydrolase: Apre_0474; maltose-6'-phosphate glucosidase: Apre_0454.
* Cellobiose <=> D-Glucose. Cellobiose + H2O <=> 2 D-Glucose (R00306, EC 3.2.1.21). Catalysed by beta-glucosidase: Apre_1591.
* Cellodextrin <=> Cellobiose. Cellodextrin + (n-2) H2O <=> (n-2) D-Glucose + Cellobiose (R02887, EC 3.2.1.21). Catalysed by beta-glucosidase: Apre_1591.
* beta-D-Glucoside <=> D-Glucose. beta-D-Glucoside + H2O <=> D-Glucose + ROH (R03527, EC 3.2.1.21). Catalysed by beta-glucosidase: Apre_1591.
* D-Glucuronolactone <=> D-Glucarate. D-Glucuronolactone + NAD+ + 2 H2O <=> D-Glucarate + NADH + H+ (R02957, EC 1.2.1.3). Catalysed by aldehyde dehydrogenase (NAD+): Apre_0503, Apre_1153, Apre_1244.
* 3-Dehydro-L-gulonate <=> (4R,5S)-4,5,6-Trihydroxy-2,3-dioxohexanoate. 3-Dehydro-L-gulonate + NAD+ <=> (4R,5S)-4,5,6-Trihydroxy-2,3-dioxohexanoate + NADH + H+ (R02637, EC 1.1.1.130). Catalysed by 3-dehydro-L-gulonate 2-dehydrogenase: Apre_0576.
* 3-Dehydro-L-gulonate <=> (4R,5S)-4,5,6-Trihydroxy-2,3-dioxohexanoate. 3-Dehydro-L-gulonate + NADP+ <=> (4R,5S)-4,5,6-Trihydroxy-2,3-dioxohexanoate + NADPH + H+ (R02639, EC 1.1.1.130). Catalysed by 3-dehydro-L-gulonate 2-dehydrogenase: Apre_0576.
* Indole-3-acetaldehyde <=> Indole-3-acetate. Indole-3-acetaldehyde + NAD+ + H2O <=> Indole-3-acetate + NADH + H+ (R02678, EC 1.2.1.3). Catalysed by aldehyde dehydrogenase (NAD+): Apre_0503, Apre_1153, Apre_1244.
* 3-Hydroxyanthranilate <=> Cinnavalininate. 2 3-Hydroxyanthranilate + 4 Oxygen <=> Cinnavalininate + 2 Superoxide + 2 Hydrogen peroxide + 2 H+ (R02670, EC 1.11.1.6). Catalysed by catalase: Apre_0546.
* Nicotinate D-ribonucleotide <=> Nicotinate. Nicotinate D-ribonucleotide + Diphosphate + ADP + Orthophosphate <=> Nicotinate + 5-Phospho-alpha-D-ribose 1-diphosphate + ATP + H2O + H+ (R01724, EC 6.3.4.21). Catalysed by nicotinate phosphoribosyltransferase: Apre_0155.
* Nicotinate D-ribonucleoside <=> Nicotinate. Nicotinate D-ribonucleoside + Orthophosphate <=> Nicotinate + alpha-D-Ribose 1-phosphate + H+ (R02295, EC 2.4.2.1). Catalysed by purine-nucleoside phosphorylase: Apre_0971.
* NAD+ <=> NADP+. ATP + NAD+ <=> ADP + NADP+ (R00104, EC 2.7.1.23). Catalysed by NAD+ kinase: Apre_0877.
* NAD+ <=> Nicotinamide. NAD+ + Histone N6-acetyl-L-lysine + H2O <=> Nicotinamide + Histone-L-lysine + O-Acetyl-ADP-ribose + H+ (R10633, EC 2.3.1.286). Catalysed by NAD-dependent protein deacetylase/lipoamidase: Apre_1478.
* NAD+ <=> Nicotinamide. NAD+ + Protein N6-acetyl-L-lysine + H2O <=> Nicotinamide + Protein lysine + O-Acetyl-ADP-ribose + H+ (R10634, EC 2.3.1.286). Catalysed by NAD-dependent protein deacetylase/lipoamidase: Apre_1478.
* dGDP <=> dGTP. dGTP + Pyruvate <=> dGDP + Phosphoenolpyruvate (R01858, EC 2.7.1.40). Catalysed by pyruvate kinase: Apre_0677.
* dGDP <=> dGMP. ATP + dGMP <=> ADP + dGDP (R02090, EC 2.7.4.8). Catalysed by guanylate kinase: Apre_0962.
* dCDP <=> dCMP. ATP + dCMP <=> ADP + dCDP (R01665, EC 2.7.4.25). Catalysed by CMP/dCMP kinase: Apre_1021.
* L-Alanine <=> Pyruvate. L-Alanine + NAD+ + H2O <=> Pyruvate + Ammonia + NADH + H+ (R00396, EC 1.4.1.1). Catalysed by alanine dehydrogenase: Apre_1404.
* L-Alanine <=> D-Alanine (R00401, EC 5.1.1.1). Catalysed by alanine racemase: Apre_0975.
* L-Citrulline <=> L-Arginine. L-Arginine + H2O <=> L-Citrulline + Ammonia (R00552, EC 3.5.3.6). Catalysed by arginine deiminase: Apre_0258.
* Pyridoxamine phosphate <=> Pyridoxamine. ATP + Pyridoxamine <=> ADP + Pyridoxamine phosphate (R02493, EC 2.7.1.35). Catalysed by pyridoxine kinase: Apre_0428.
* O-Phospho-L-serine <=> L-Cysteine. O-Phospho-L-serine + Hydrogen sulfide <=> L-Cysteine + Orthophosphate (R07274, EC 2.5.1.47). Catalysed by cysteine synthase: Apre_0955.
* Thymine <=> Thymidine. Thymidine + Orthophosphate <=> Thymine + 2-Deoxy-D-ribose 1-phosphate (R01570, EC 2.4.2.2). Catalysed by pyrimidine-nucleoside phosphorylase: Apre_0039.
* Thymidine <=> dTMP. ATP + Thymidine <=> ADP + dTMP (R01567, EC 2.7.1.21). Catalysed by thymidine kinase: Apre_1047.
* dTTP <=> dTMP. dTTP + H2O <=> dTMP + Diphosphate (R11323, EC 3.6.1.-). Catalysed by nucleoside triphosphate pyrophosphatase: Apre_1071.
* Urea <=> HCO3-. Urea + 2 H2O <=> HCO3- + 2 Ammonia (R13420, EC 3.5.1.5). Catalysed by urease subunit alpha: Apre_0727; urease subunit gamma: Apre_0725; urease subunit gamma/beta: Apre_0726.
* Starch <=> Dextrin. Starch <=> Dextrin + Maltose (R02112, EC 3.2.1.1). Catalysed by alpha-amylase: Apre_1537.
* Maltodextrin <=> Maltose. Maltodextrin + H2O <=> Maltose (R11262, EC 3.2.1.1). Catalysed by alpha-amylase: Apre_1537.
* Maltose <=> D-Glucose. Amylose + n D-Glucose <=> n Maltose (R05196, EC 2.4.1.25). Catalysed by 4-alpha-glucanotransferase: Apre_0413.
* S-Adenosyl-L-homocysteine <=> S-Inosyl-L-homocysteine. S-Adenosyl-L-homocysteine + H2O <=> S-Inosyl-L-homocysteine + Ammonia (R00193, EC 3.5.4.28). Catalysed by 5-methylthioadenosine/S-adenosylhomocysteine deaminase: Apre_0977.
* Tetrahydrobiopterin <=> 7,8-Dihydrobiopterin. Tetrahydrobiopterin + NADP+ <=> 7,8-Dihydrobiopterin + NADPH + H+ (R11765, EC 1.5.1.3). Catalysed by dihydrofolate reductase: Apre_1626.
* Naringenin <=> Naringenin 7-O-beta-D-glucoside. Naringenin 7-O-beta-D-glucoside + H2O <=> Naringenin + beta-D-Glucose (R13081, EC 3.2.1.21). Catalysed by beta-glucosidase: Apre_1591.
* (S)-4-Hydroxymandelonitrile <=> Dhurrin. Dhurrin + H2O <=> (S)-4-Hydroxymandelonitrile + beta-D-Glucose (R10035, EC 3.2.1.21). Catalysed by beta-glucosidase: Apre_1591.
* (GalNAc)2 (GlcA)1 (S)2 <=> DWA-2. G12336 + H2O <=> DWA-2 + N-Acetylgalactosamine 4-sulfate (R07825, EC 3.2.1.35). Catalysed by hyaluronoglucosaminidase: Apre_0148.
* Molybdoenzyme molybdenum cofactor <=> Cytidylyl molybdenum cofactor. Molybdoenzyme molybdenum cofactor + CTP <=> Cytidylyl molybdenum cofactor + Diphosphate (R11582, EC 2.7.7.76). Catalysed by molybdenum cofactor cytidylyltransferase: Apre_0360.
* Propanoate <=> Propanoyl phosphate. ATP + Propanoate <=> ADP + Propanoyl phosphate (R01353, EC 2.7.2.1). Catalysed by acetate kinase: Apre_0655.
* D-Galactosamine 6-phosphate <=> D-Tagatose 6-phosphate. D-Galactosamine 6-phosphate + H2O <=> D-Tagatose 6-phosphate + Ammonia (R08365, EC 3.5.99.-). Catalysed by D-galactosamine 6-phosphate deaminase/isomerase: Apre_0075.
* D-Tagatose 6-phosphate <=> D-Tagatose 1,6-bisphosphate. D-Tagatose 6-phosphate + ATP <=> D-Tagatose 1,6-bisphosphate + ADP (R03236, EC 2.7.1.11, 2.7.1.144). Catalysed by 6-phosphofructokinase 1: Apre_0676; tagatose 6-phosphate kinase: Apre_0078; ATP-dependent phosphofructokinase / diphosphate-dependent phosphofructokinase: Apre_1588.
* D-Tagatose 1,6-bisphosphate <=> D-Glyceraldehyde 3-phosphate. D-Tagatose 1,6-bisphosphate <=> Glycerone phosphate + D-Glyceraldehyde 3-phosphate (R01069, EC 4.1.2.40). Catalysed by tagatose 1,6-diphosphate aldolase: Apre_0079.
* D-Tagatose 6-phosphate <=> D-Tagatose 1,6-bisphosphate. CTP + D-Tagatose 6-phosphate <=> CDP + D-Tagatose 1,6-bisphosphate (R03237, EC 2.7.1.11). Catalysed by 6-phosphofructokinase 1: Apre_0676.
* D-Tagatose 6-phosphate <=> D-Tagatose 1,6-bisphosphate. UTP + D-Tagatose 6-phosphate <=> UDP + D-Tagatose 1,6-bisphosphate (R03238, EC 2.7.1.11). Catalysed by 6-phosphofructokinase 1: Apre_0676.
* D-Tagatose 6-phosphate <=> D-Tagatose 1,6-bisphosphate. ITP + D-Tagatose 6-phosphate <=> IDP + D-Tagatose 1,6-bisphosphate (R03239, EC 2.7.1.11). Catalysed by 6-phosphofructokinase 1: Apre_0676.
* Glycerone <=> Glycerone phosphate. Phosphoenolpyruvate + Glycerone <=> Pyruvate + Glycerone phosphate (R01012, EC 2.7.1.121). Catalysed by phosphoenolpyruvate---glycerone phosphotransferase subunit DhaK: Apre_1080; phosphoenolpyruvate---glycerone phosphotransferase subunit DhaL: Apre_1081; phosphoenolpyruvate---glycerone phosphotransferase subunit DhaM: Apre_1082.
* 4-Aminobutyraldehyde <=> 4-Aminobutanoate. 4-Aminobutyraldehyde + NADP+ + H2O <=> 4-Aminobutanoate + NADPH + H+ (R01986, EC 1.2.1.3). Catalysed by aldehyde dehydrogenase (NAD+): Apre_0503, Apre_1153, Apre_1244.
* 4-Aminobutyraldehyde <=> 4-Aminobutanoate. 4-Aminobutyraldehyde + NAD+ + H2O <=> 4-Aminobutanoate + NADH + H+ (R02549, EC 1.2.1.3). Catalysed by aldehyde dehydrogenase (NAD+): Apre_0503, Apre_1153, Apre_1244.
* Creatinine <=> N-Methylhydantoin. Creatinine + H2O <=> N-Methylhydantoin + Ammonia (R02922, EC 3.5.4.21). Catalysed by cytosine/creatinine deaminase: Apre_1112.
* 3'-Phosphoadenylyl sulfate <=> Adenylyl sulfate. 3'-Phosphoadenylyl sulfate + H2O <=> Adenylyl sulfate + Orthophosphate (R00508, EC 3.1.3.7). Catalysed by bifunctional oligoribonuclease and PAP phosphatase NrnA: Apre_0611.
* Lactose <=> alpha-D-Glucose + D-Galactose. Lactose + H2O <=> alpha-D-Glucose + D-Galactose (R01678, EC 3.2.1.23). Catalysed by beta-galactosidase: Apre_1608.
* D-Galactose 6-phosphate <=> D-Tagatose 6-phosphate (R03240, EC 5.3.1.26). Catalysed by galactose-6-phosphate isomerase: Apre_0069, Apre_0070.
* Raffinose <=> Sucrose. Raffinose + H2O <=> D-Galactose + Sucrose (R01103, EC 3.2.1.22). Catalysed by alpha-galactosidase: Apre_0072, Apre_0237.
* Raffinose <=> Melibiose. Raffinose + H2O <=> Melibiose + D-Fructose (R02410, EC 3.2.1.26). Catalysed by beta-fructofuranosidase: Apre_0794.
* Melibiose <=> D-Glucose. Melibiose + H2O <=> D-Galactose + D-Glucose (R01101, EC 3.2.1.22). Catalysed by alpha-galactosidase: Apre_0072, Apre_0237.
* Stachyose <=> D-Gal alpha 1->6D-Gal alpha 1->6D-Glucose. Stachyose + H2O <=> D-Gal alpha 1->6D-Gal alpha 1->6D-Glucose + D-Fructose (R03635, EC 3.2.1.26). Catalysed by beta-fructofuranosidase: Apre_0794.
* D-Gal alpha 1->6D-Gal alpha 1->6D-Glucose <=> D-Galactose. D-Gal alpha 1->6D-Gal alpha 1->6D-Glucose + H2O <=> D-Galactose + Melibiose (R05549, EC 3.2.1.22). Catalysed by alpha-galactosidase: Apre_0072, Apre_0237.
* Raffinose <=> Stachyose. Stachyose + H2O <=> Raffinose + D-Galactose (R03634, EC 3.2.1.22). Catalysed by alpha-galactosidase: Apre_0072, Apre_0237.
* sn-Glycerol 3-phosphate <=> Glycerone phosphate. sn-Glycerol 3-phosphate + NAD+ <=> Glycerone phosphate + NADH + H+ (R00842, EC 1.1.1.94). Catalysed by glycerol-3-phosphate dehydrogenase (NAD(P)+): Apre_0918.
* sn-Glycerol 3-phosphate <=> Glycerone phosphate. sn-Glycerol 3-phosphate + NADP+ <=> Glycerone phosphate + NADPH + H+ (R00844, EC 1.1.1.94). Catalysed by glycerol-3-phosphate dehydrogenase (NAD(P)+): Apre_0918.
* sn-Glycerol 3-phosphate <=> Glycerol. ATP + Glycerol <=> ADP + sn-Glycerol 3-phosphate (R00847, EC 2.7.1.30). Catalysed by glycerol kinase: Apre_1491.
* sn-Glycerol 3-phosphate <=> Glycerone phosphate. sn-Glycerol 3-phosphate + FAD <=> Glycerone phosphate + FADH2 (R00848, EC 1.1.5.3). Catalysed by glycerol-3-phosphate dehydrogenase: Apre_0293, Apre_1490.
* sn-Glycerol 3-phosphate <=> 1-Acyl-sn-glycerol 3-phosphate. Acyl phosphate + sn-Glycerol 3-phosphate <=> 1-Acyl-sn-glycerol 3-phosphate + Orthophosphate (R12241, EC 2.3.1.275). Catalysed by acyl phosphate:glycerol-3-phosphate acyltransferase: Apre_0917.
* 1,2-Diacyl-sn-glycerol <=> Phosphatidate. ATP + 1,2-Diacyl-sn-glycerol <=> ADP + Phosphatidate (R02240, EC 2.7.1.107). Catalysed by diacylglycerol kinase (ATP): Apre_0330.
* 1,2-Diacyl-sn-glycerol <=> 1,2-Diacyl-3-alpha-D-glucosyl-sn-glycerol. UDP-glucose + 1,2-Diacyl-sn-glycerol <=> UDP + 1,2-Diacyl-3-alpha-D-glucosyl-sn-glycerol (R10850, EC 2.4.1.337). Catalysed by 1,2-diacylglycerol 3-alpha-glucosyltransferase: Apre_0159.
* 1,2-Diacyl-3-alpha-D-glucosyl-sn-glycerol <=> alpha-Kojibiosyldiacylglycerol. UDP-glucose + 1,2-Diacyl-3-alpha-D-glucosyl-sn-glycerol <=> UDP + alpha-Kojibiosyldiacylglycerol (R05164, EC 2.4.1.208). Catalysed by 1,2-diacylglycerol-3-alpha-glucose alpha-1,2-glucosyltransferase: Apre_0160.
* N-Acetyl-D-glucosamine 6-phosphate <=> D-Glucosamine 6-phosphate. N-Acetyl-D-glucosamine 6-phosphate + H2O <=> D-Glucosamine 6-phosphate + Acetate (R02059, EC 3.5.1.25). Catalysed by N-acetylglucosamine-6-phosphate deacetylase: Apre_0077.
* N-Acetyl-D-glucosamine 6-phosphate <=> N-Acetylmuramic acid 6-phosphate. (R)-Lactate + N-Acetyl-D-glucosamine 6-phosphate <=> N-Acetylmuramic acid 6-phosphate + H2O (R08555, EC 4.2.1.126). Catalysed by N-acetylmuramic acid 6-phosphate etherase: Apre_1541.
* Lactosylceramide <=> Globotriaosylceramide. H2O + Globotriaosylceramide <=> D-Galactose + Lactosylceramide (R05961, EC 3.2.1.22). Catalysed by alpha-galactosidase: Apre_0072, Apre_0237.
* CDP-diacylglycerol <=> Phosphatidylglycerophosphate. CDP-diacylglycerol + sn-Glycerol 3-phosphate <=> CMP + Phosphatidylglycerophosphate (R01801, EC 2.7.8.5). Catalysed by CDP-diacylglycerol---glycerol-3-phosphate 3-phosphatidyltransferase: Apre_0617.
* Cardiolipin <=> Phosphatidylglycerol. 2 Phosphatidylglycerol <=> Cardiolipin + Glycerol (R07390, EC 2.7.8.-). Catalysed by cardiolipin synthase A/B: Apre_0429.
* D-Glucose 6-phosphate <=> D-Glucose. ATP + D-Glucose <=> ADP + D-Glucose 6-phosphate (R00299, EC 2.7.1.2). Catalysed by glucokinase: Apre_0894.
* D-Glucose 6-phosphate <=> D-Fructose 6-phosphate (R00771, EC 5.3.1.9). Catalysed by glucose-6-phosphate isomerase: Apre_1658.
* Lactosylceramide <=> Glucosylceramide. Lactosylceramide + H2O <=> Glucosylceramide + D-Galactose (R03355, EC 3.2.1.23). Catalysed by beta-galactosidase: Apre_1608.
* Cys-Gly <=> Glycine + L-Cysteine. Cys-Gly + H2O <=> L-Cysteine + Glycine (R00899, EC 3.4.13.-). Catalysed by dipeptidase D: Apre_0316, Apre_0888.
* R-S-Cysteinylglycine <=> S-Substituted L-cysteine. R-S-Cysteinylglycine + H2O <=> S-Substituted L-cysteine + Glycine (R04951, EC 3.4.13.-). Catalysed by dipeptidase D: Apre_0316, Apre_0888.
* Glutathione disulfide <=> Glutathione. Hydrogen peroxide + 2 Glutathione <=> Glutathione disulfide + 2 H2O (R00274, EC 1.11.1.9). Catalysed by glutathione peroxidase: Apre_0282.
* 4-Hydroxy-2-oxoglutarate <=> Glyoxylate. 4-Hydroxy-2-oxoglutarate <=> Pyruvate + Glyoxylate (R00470, EC 4.1.3.42). Catalysed by 2-dehydro-3-deoxyphosphogluconate aldolase / (4S)-4-hydroxy-2-oxoglutarate aldolase: Apre_1599.
* L-Asparagine <=> L-Aspartate. ATP + L-Aspartate + Ammonia <=> AMP + Diphosphate + L-Asparagine (R00483, EC 6.3.1.1). Catalysed by aspartate--ammonia ligase: Apre_1444.
* ITP <=> IMP. ITP + H2O <=> IMP + Diphosphate (R00720, EC 3.6.1.66). Catalysed by XTP/dITP diphosphohydrolase: Apre_0898.
* Maltose 6'-phosphate <=> D-Glucose 6-phosphate. H2O + Maltose 6'-phosphate <=> D-Glucose + D-Glucose 6-phosphate (R00838, EC 3.2.1.122). Catalysed by maltose-6'-phosphate glucosidase: Apre_0454.
* D-Ribose <=> D-Ribose 5-phosphate. ATP + D-Ribose <=> ADP + D-Ribose 5-phosphate (R01051, EC 2.7.1.15). Catalysed by ribokinase: Apre_1622.
* ADP-ribose <=> D-Ribose 5-phosphate. ADP-ribose + H2O <=> AMP + D-Ribose 5-phosphate (R01054, EC 3.6.1.13, 3.6.1.-). Catalysed by ADP-ribose diphosphatase: Apre_1026.
* O-Acetyl-L-homoserine <=> L-Homocysteine. O-Acetyl-L-homoserine + Hydrogen sulfide <=> L-Homocysteine + Acetate (R01287, EC 2.5.1.49). Catalysed by O-acetylhomoserine (thiol)-lyase: Apre_0281.
* 5-Methylcytosine <=> Thymine. 5-Methylcytosine + H2O <=> Thymine + Ammonia (R01411, EC 3.5.4.1). Catalysed by cytosine/creatinine deaminase: Apre_1112.
* (R)-S-Lactoylglutathione <=> (R)-Lactate. (R)-S-Lactoylglutathione + H2O <=> Glutathione + (R)-Lactate (R01736, EC 3.1.2.6). Catalysed by hydroxyacylglutathione hydrolase: Apre_0912.
* O-Acetyl-L-homoserine <=> L-Homoserine. Acetyl-CoA + L-Homoserine <=> CoA + O-Acetyl-L-homoserine (R01776, EC 2.3.1.31). Catalysed by homoserine O-succinyltransferase/O-acetyltransferase: Apre_0280.
* O-Acetyl-L-homoserine <=> L-Homocysteine. O-Acetyl-L-homoserine + Thiosulfate + Thioredoxin + H+ <=> L-Homocysteine + Sulfite + Thioredoxin disulfide + Acetate (R02026). Catalysed by O-acetylhomoserine (thiol)-lyase: Apre_0281.
* Imidazole-4-acetaldehyde <=> Imidazole-4-acetate. Imidazole-4-acetaldehyde + NAD+ + H2O <=> Imidazole-4-acetate + NADH + H+ (R04065, EC 1.2.1.3). Catalysed by aldehyde dehydrogenase (NAD+): Apre_0503, Apre_1153, Apre_1244.
* Nicotinamide-beta-riboside <=> Nicotinamide. Nicotinamide-beta-riboside + Orthophosphate <=> Nicotinamide + alpha-D-Ribose 1-phosphate (R02294, EC 2.4.2.1). Catalysed by purine-nucleoside phosphorylase: Apre_0971.
* Nicotinamide D-ribonucleotide <=> NAD+. ATP + Nicotinamide D-ribonucleotide <=> Diphosphate + NAD+ (R00137, EC 2.7.7.18). Catalysed by nicotinate-nucleotide adenylyltransferase: Apre_0931.
* Deoxycytidine <=> Deoxyuridine. Deoxycytidine + H2O <=> Deoxyuridine + Ammonia (R02485, EC 3.5.4.5). Catalysed by cytidine deaminase: Apre_0331.
* Deoxyuridine <=> dUMP. ATP + Deoxyuridine <=> ADP + dUMP (R02099, EC 2.7.1.21). Catalysed by thymidine kinase: Apre_1047.
* Deoxyuridine <=> Uracil. Deoxyuridine + Orthophosphate <=> Uracil + 2-Deoxy-D-ribose 1-phosphate (R02484, EC 2.4.2.2, 2.4.2.1). Catalysed by pyrimidine-nucleoside phosphorylase: Apre_0039; purine-nucleoside phosphorylase: Apre_0971.
* (R)-S-Lactoylglutathione <=> Methylglyoxal. (R)-S-Lactoylglutathione <=> Glutathione + Methylglyoxal (R02530, EC 4.4.1.5). Catalysed by lactoylglutathione lyase: Apre_0364.
* beta-D-Fructose 6-phosphate <=> alpha-D-Glucose 6-phosphate. alpha-D-Glucose 6-phosphate <=> beta-D-Fructose 6-phosphate (R02740, EC 5.3.1.9). Catalysed by glucose-6-phosphate isomerase: Apre_1658.
* 2-Deoxy-D-ribose 1-phosphate <=> 2-Deoxy-D-ribose 5-phosphate (R02749, EC 5.4.2.7). Catalysed by phosphopentomutase: Apre_0037.
* 2-Deoxy-D-ribose 5-phosphate <=> D-Glyceraldehyde 3-phosphate. 2-Deoxy-D-ribose 5-phosphate <=> D-Glyceraldehyde 3-phosphate + Acetaldehyde (R01066, EC 4.1.2.4). Catalysed by deoxyribose-phosphate aldolase: Apre_0036, Apre_1538.
* 2-Deoxy-D-ribose 5-phosphate <=> Deoxyribose. 2-Deoxy-D-ribose 5-phosphate + ADP <=> Deoxyribose + ATP (R02750, EC 2.7.1.15). Catalysed by ribokinase: Apre_1622.
* 3-Oxoacyl-[acyl-carrier protein] <=> (3R)-3-Hydroxyacyl-[acyl-carrier protein]. (3R)-3-Hydroxyacyl-[acyl-carrier protein] + NADP+ <=> 3-Oxoacyl-[acyl-carrier protein] + NADPH + H+ (R02767, EC 1.1.1.100). Catalysed by 3-oxoacyl-[acyl-carrier protein] reductase: Apre_0544.
* UDP-N-acetylmuramoyl-L-alanine <=> UDP-N-acetylmuramoyl-L-alanyl-D-glutamate. ATP + UDP-N-acetylmuramoyl-L-alanine + D-Glutamate <=> ADP + Orthophosphate + UDP-N-acetylmuramoyl-L-alanyl-D-glutamate (R02783, EC 6.3.2.9). Catalysed by UDP-N-acetylmuramoylalanine--D-glutamate ligase: Apre_1204.
* UDP-N-acetylmuramoyl-L-alanyl-gamma-D-glutamyl-L-lysine <=> UDPMurNAc(oyl-L-Ala-D-gamma-Glu-L-Lys-D-Ala-D-Ala). ATP + UDP-N-acetylmuramoyl-L-alanyl-gamma-D-glutamyl-L-lysine + D-Alanyl-D-alanine <=> ADP + Orthophosphate + UDPMurNAc(oyl-L-Ala-D-gamma-Glu-L-Lys-D-Ala-D-Ala) (R04573, EC 6.3.2.10). Catalysed by UDP-N-acetylmuramoyl-tripeptide--D-alanyl-D-alanine ligase: Apre_0436.
* UDPMurNAc(oyl-L-Ala-D-gamma-Glu-L-Lys-D-Ala-D-Ala) <=> MurAc(oyl-L-Ala-D-gamma-Glu-L-Lys-D-Ala-D-Ala)-diphospho-undecaprenol. UDPMurNAc(oyl-L-Ala-D-gamma-Glu-L-Lys-D-Ala-D-Ala) + di-trans,poly-cis-Undecaprenyl phosphate <=> UMP + MurAc(oyl-L-Ala-D-gamma-Glu-L-Lys-D-Ala-D-Ala)-diphospho-undecaprenol (R05629, EC 2.7.8.13). Catalysed by phospho-N-acetylmuramoyl-pentapeptide-transferase: Apre_1205.
* MurAc(oyl-L-Ala-D-gamma-Glu-L-Lys-D-Ala-D-Ala)-diphospho-undecaprenol <=> Undecaprenyl-diphospho-N-acetylmuramoyl-(N-acetylglucosamine)-L-alanyl-gamma-D-glutamyl-L-lysyl-D-alanyl-D-alanine. MurAc(oyl-L-Ala-D-gamma-Glu-L-Lys-D-Ala-D-Ala)-diphospho-undecaprenol + UDP-N-acetyl-alpha-D-glucosamine <=> Undecaprenyl-diphospho-N-acetylmuramoyl-(N-acetylglucosamine)-L-alanyl-gamma-D-glutamyl-L-lysyl-D-alanyl-D-alanine + UDP (R05662, EC 2.4.1.227). Catalysed by UDP-N-acetylglucosamine--N-acetylmuramyl-(pentapeptide) pyrophosphoryl-undecaprenol N-acetylglucosamine transferase: Apre_1203.
* Undecaprenyl-diphospho-N-acetylmuramoyl-(N-acetylglucosamine)-L-alanyl-gamma-D-glutamyl-L-lysyl-D-alanyl-D-alanine <=> Undecaprenyl-diphospho-N-acetylmuramoyl-(N-acetylglucosamine)-L-alanyl-D-isoglutaminyl-L-lysyl-D-alanyl-D-alanine. ATP + Undecaprenyl-diphospho-N-acetylmuramoyl-(N-acetylglucosamine)-L-alanyl-gamma-D-glutamyl-L-lysyl-D-alanyl-D-alanine + Ammonia <=> ADP + Orthophosphate + Undecaprenyl-diphospho-N-acetylmuramoyl-(N-acetylglucosamine)-L-alanyl-D-isoglutaminyl-L-lysyl-D-alanyl-D-alanine (R05030, EC 6.3.5.13). Catalysed by lipid II isoglutaminyl synthase (glutamine-hydrolysing): Apre_0984; lipid II isoglutaminyl synthase (glutamine-hydrolysing): Apre_0985.
* Undecaprenyl-diphospho-N-acetylmuramoyl-(N-acetylglucosamine)-L-alanyl-gamma-D-glutamyl-L-lysyl-D-alanyl-D-alanine <=> Undecaprenyl-diphospho-N-acetylmuramoyl-(N-acetylglucosamine)-L-alanyl-gamma-D-glutamyl-L-lysyl-(L-alanyl)-D-alanyl-D-alanine. L-Alanyl-tRNA + Undecaprenyl-diphospho-N-acetylmuramoyl-(N-acetylglucosamine)-L-alanyl-gamma-D-glutamyl-L-lysyl-D-alanyl-D-alanine <=> tRNA(Ala) + Undecaprenyl-diphospho-N-acetylmuramoyl-(N-acetylglucosamine)-L-alanyl-gamma-D-glutamyl-L-lysyl-(L-alanyl)-D-alanyl-D-alanine (R08779, EC 2.3.2.10). Catalysed by serine/alanine adding enzyme: Apre_0286.
* XTP <=> Xanthosine 5'-phosphate. XTP + H2O <=> Xanthosine 5'-phosphate + Diphosphate (R02720, EC 3.6.1.66). Catalysed by XTP/dITP diphosphohydrolase: Apre_0898.
* L-Sorbose <=> Sorbose 1-phosphate. Protein N(pi)-phospho-L-histidine + L-Sorbose <=> Protein histidine + Sorbose 1-phosphate (R04076, EC 2.7.1.206). Catalysed by sorbose PTS system EIIB component: Apre_0157.
* Pantetheine <=> Pantetheine 4'-phosphate. ATP + Pantetheine <=> ADP + Pantetheine 4'-phosphate (R02971, EC 2.7.1.33). Catalysed by type III pantothenate kinase: Apre_0578, Apre_0625.
* 3-Mercaptolactate <=> Mercaptopyruvate. 3-Mercaptolactate + NAD+ <=> Mercaptopyruvate + NADH + H+ (R03104, EC 1.1.1.27). Catalysed by L-lactate dehydrogenase: Apre_1065, Apre_1232.
* UDP-N-acetylmuramoyl-L-alanine <=> UDP-N-acetylmuramate. ATP + UDP-N-acetylmuramate + L-Alanine <=> ADP + Orthophosphate + UDP-N-acetylmuramoyl-L-alanine (R03193, EC 6.3.2.8). Catalysed by UDP-N-acetylmuramate--alanine ligase: Apre_0973.
* 4-Trimethylammoniobutanal <=> 4-Trimethylammoniobutanoate. 4-Trimethylammoniobutanal + NAD+ + H2O <=> 4-Trimethylammoniobutanoate + NADH + H+ (R03283, EC 1.2.1.3). Catalysed by aldehyde dehydrogenase (NAD+): Apre_0503, Apre_1153, Apre_1244.
* Carbamate <=> Carbamoyl phosphate. ATP + Carbamate <=> ADP + Carbamoyl phosphate (R01395, EC 2.7.2.2). Catalysed by carbamate kinase: Apre_0029, Apre_1429.
* D-Allose 6-phosphate <=> D-Allulose 6-phosphate (R09030, EC 5.3.1.6). Catalysed by ribose 5-phosphate isomerase B: Apre_0972.
* L-Selenocysteine <=> L-Alanine + Hydrogen selenide. L-Selenocysteine + Reduced acceptor <=> Hydrogen selenide + L-Alanine + Acceptor (R03599, EC 4.4.1.16). Catalysed by cysteine desulfurase / selenocysteine lyase: Apre_1637.
* Hydrogen selenide <=> Selenophosphoric acid. ATP + Hydrogen selenide + H2O <=> AMP + Selenophosphoric acid + Orthophosphate (R03595, EC 2.7.9.3). Catalysed by selenide, water dikinase: Apre_0368.
* Glutaminyl-tRNA <=> L-Glutamyl-tRNA(Gln). Glutaminyl-tRNA + L-Glutamate + Orthophosphate + ADP <=> L-Glutamyl-tRNA(Gln) + L-Glutamine + ATP + H2O (R03905, EC 6.3.5.7). Catalysed by aspartyl-tRNA(Asn)/glutamyl-tRNA(Gln) amidotransferase subunit A: Apre_0979; aspartyl-tRNA(Asn)/glutamyl-tRNA(Gln) amidotransferase subunit B: Apre_0978; aspartyl-tRNA(Asn)/glutamyl-tRNA(Gln) amidotransferase subunit C: Apre_0980.
* L-Glutamyl-tRNA(Gln) <=> L-Glutamate. ATP + L-Glutamate + tRNA(Gln) <=> AMP + Diphosphate + L-Glutamyl-tRNA(Gln) (R03651, EC 6.1.1.24). Catalysed by nondiscriminating glutamyl-tRNA synthetase: Apre_1646.
* alpha-D-Galactosyl-(1->4)-beta-D-galactosyl-(1->4)-beta-D-glucosyl-(1<->1)-ceramide <=> Lactosylceramide. alpha-D-Galactosyl-(1->4)-beta-D-galactosyl-(1->4)-beta-D-glucosyl-(1<->1)-ceramide + H2O <=> D-Galactose + Lactosylceramide (R03618, EC 3.2.1.22). Catalysed by alpha-galactosidase: Apre_0072, Apre_0237.
* (2S,3S)-3-Hydroxy-2-methylbutanoyl-CoA <=> 2-Methylacetoacetyl-CoA. (2S,3S)-3-Hydroxy-2-methylbutanoyl-CoA + NAD+ <=> 2-Methylacetoacetyl-CoA + NADH + H+ (R04203, EC 1.1.1.35). Catalysed by 3-hydroxyacyl-CoA dehydrogenase: Apre_1169, Apre_1176.
* 2-Methylbut-2-enoyl-CoA <=> (S)-2-Methylbutanoyl-CoA. (S)-2-Methylbutanoyl-CoA + Acceptor <=> 2-Methylbut-2-enoyl-CoA + Reduced acceptor (R03172, EC 1.3.8.1). Catalysed by butyryl-CoA dehydrogenase: Apre_1356.
* 5-Hydroxyindoleacetaldehyde <=> 5-Hydroxyindoleacetate. 5-Hydroxyindoleacetaldehyde + NAD+ + H2O <=> 5-Hydroxyindoleacetate + H+ + NADH (R04903, EC 1.2.1.3). Catalysed by aldehyde dehydrogenase (NAD+): Apre_0503, Apre_1153, Apre_1244.
* L-Selenocystathionine <=> Selenohomocysteine. L-Selenocystathionine + H2O <=> Selenohomocysteine + Ammonia + Pyruvate (R04941, EC 4.4.1.13). Catalysed by cysteine-S-conjugate beta-lyase: Apre_1624.
* L-Selenomethionine <=> Selenomethionyl-tRNA(Met). ATP + L-Selenomethionine + tRNA(Met) <=> AMP + Diphosphate + Selenomethionyl-tRNA(Met) (R04773, EC 6.1.1.10). Catalysed by methionyl-tRNA synthetase: Apre_1512.
* trans-3-Chloroacrylic acid <=> trans-3-Chloroallyl aldehyde. trans-3-Chloroallyl aldehyde + H2O <=> trans-3-Chloroacrylic acid + 2 H+ (R05237, EC 1.2.1.3). Catalysed by aldehyde dehydrogenase (NAD+): Apre_0503, Apre_1153, Apre_1244.
* cis-3-Chloroacrylic acid <=> cis-3-Chloroallyl aldehyde. cis-3-Chloroallyl aldehyde + H2O <=> cis-3-Chloroacrylic acid + 2 H+ (R05238, EC 1.2.1.3). Catalysed by aldehyde dehydrogenase (NAD+): Apre_0503, Apre_1153, Apre_1244.
* Chloroacetic acid <=> Chloroacetaldehyde. Chloroacetaldehyde + NAD+ + H2O <=> Chloroacetic acid + NADH + H+ (R05286, EC 1.2.1.3). Catalysed by aldehyde dehydrogenase (NAD+): Apre_0503, Apre_1153, Apre_1244.
* Chloroacetic acid <=> Glycolate. Chloroacetic acid + H2O <=> Glycolate + Hydrochloric acid (R05287, EC 3.8.1.2). Catalysed by 2-haloacid dehalogenase: Apre_1070.
* L-Allothreonine <=> Glycine. L-Allothreonine <=> Glycine + Acetaldehyde (R06171, EC 4.1.2.48). Catalysed by threonine aldolase: Apre_0300.
* N-Acetyl-D-galactosamine <=> N-Acetyl-D-galactosamine 6-phosphate. N-Acetyl-D-galactosamine + Protein N(pi)-phospho-L-histidine <=> N-Acetyl-D-galactosamine 6-phosphate + Protein histidine (R08366, EC 2.7.1.-). Catalysed by N-acetylgalactosamine PTS system EIIB component: Apre_1675.
* scyllo-Inositol <=> 2,4,6/3,5-Pentahydroxycyclohexanone. scyllo-Inositol + NADP+ <=> 2,4,6/3,5-Pentahydroxycyclohexanone + NADPH + H+ (R09954, EC 1.1.1.-). Catalysed by scyllo-inositol 2-dehydrogenase (NADP+): Apre_0199.
* Linamarin <=> Acetone cyanohydrin. Linamarin + H2O <=> Acetone cyanohydrin + beta-D-Glucose (R10040, EC 3.2.1.21). Catalysed by beta-glucosidase: Apre_1591.
* (S)-2-Aminobutanoate <=> gamma-L-Glutamyl-L-2-aminobutyrate. ATP + L-Glutamate + (S)-2-Aminobutanoate <=> ADP + Orthophosphate + gamma-L-Glutamyl-L-2-aminobutyrate (R10993, EC 6.3.2.2). Catalysed by glutamate---cysteine ligase: Apre_0135.
* Acyl-[acyl-carrier protein] <=> Acyl phosphate. Acyl-[acyl-carrier protein] + Orthophosphate <=> Acyl phosphate + Acyl-carrier protein (R12240, EC 2.3.1.274). Catalysed by phosphate acyltransferase: Apre_0657.
* Daidzin <=> Daidzein. Daidzin + H2O <=> Daidzein + beta-D-Glucose (R13051, EC 3.2.1.21). Catalysed by beta-glucosidase: Apre_1591.

[Other genes on the map]
* Apre_1692: Late embryogenesis abundant protein [K02107]
* Apre_1011: H+transporting two-sector ATPase alpha/beta subunit central region [K02117; EC 7.1.2.2, 7.2.2.1]
* Apre_1686: H+transporting two-sector ATPase alpha/beta subunit central region [K02117; EC 7.1.2.2, 7.2.2.1]
* Apre_1010: H+transporting two-sector ATPase alpha/beta subunit central region [K02118]
* Apre_1685: H+transporting two-sector ATPase alpha/beta subunit central region [K02118]
* Apre_1017: hypothetical protein [K02119]
* Apre_1688: H+transporting two-sector ATPase C (AC39) subunit [K02119]
* Apre_1009: V-type ATPase, D subunit [K02120]
* Apre_1684: V-type ATPase, D subunit [K02120]
* Apre_1012: H+transporting two-sector ATPase E subunit [K02121]
* Apre_1689: H+transporting two-sector ATPase E subunit [K02121]
* Apre_1687: Vacuolar H+transporting two-sector ATPase F subunit [K02122]
* Apre_1015: H(+)-transporting two-sector ATPase [K02123]
* Apre_1691: Sodium-transporting two-sector ATPase [K02123]
* Apre_1014: H+transporting two-sector ATPase C subunit [K02124]
* Apre_1690: H+transporting two-sector ATPase C subunit [K02124]
* Apre_1656: glucosamine-6-phosphate isomerase [K02564; EC 3.5.99.6]
* Apre_0876: Peptidoglycan glycosyltransferase [K05364]
* Apre_1213: glycosyl transferase family 51 [K05366; EC 2.4.99.28, 3.4.16.4]
* Apre_1315: penicillin-binding protein transpeptidase [K05515; EC 3.4.16.4]
* Apre_0139: peptidase S11 D-alanyl-D-alanine carboxypeptidase 1 [K07258; EC 3.4.16.4]
* Apre_1285: Serine-type D-Ala-D-Ala carboxypeptidase [K07258; EC 3.4.16.4]
* Apre_0495: peptidase M15B and M15C DD-carboxypeptidase VanY/endolysin [K07260; EC 3.4.17.14]
* Apre_1543: beta-lactamase [K21469; EC 3.4.16.4]
* Apre_0025: conserved hypothetical protein [K28013; EC 4.3.1.12]
* Apre_0026: conserved hypothetical protein [K28013; EC 4.3.1.12]

[Modules complete in this genome]
* Cysteine biosynthesis, serine => cysteine (M00021)
* C10-C20 isoprenoid biosynthesis, bacteria (M00364)
* Glucuronate degradation, glucuronate => pyruvate + glyceraldehyde-3P (M00061)
* C1-unit interconversion, prokaryotes (M00140)
* Citrate cycle, first carbon oxidation, oxaloacetate => 2-oxoglutarate (M00010)
* Glycolysis, core module involving three-carbon compounds (M00002)
* PRPP biosynthesis, ribose-5P => PRPP (M00005)
* Glycolysis (Embden-Meyerhof pathway), glucose => pyruvate (M00001)
* Pentose phosphate pathway, non-oxidative phase, fructose-6P => ribose-5P (M00007)
* Coenzyme A biosynthesis, pantothenate => CoA (M00120)
* V/A-type ATPase, prokaryotes (M00159)
* Phosphate acetyltransferase-acetate kinase pathway, acetyl-CoA => acetate (M00579)
* Pyruvate oxidation, pyruvate => acetyl-CoA (M00307)
* Arginine biosynthesis, ornithine => arginine (M00844)
* Glycogen degradation, glycogen => glucose-6P (M00855)
* Glycogen biosynthesis, glucose-1P => glycogen/starch (M00854)
* UDP-GlcNAc biosynthesis, prokaryotes, Fru-6P => UDP-GlcNAc (M00909)
* Thiamine salvage pathway, HMP/HET => TMP (M00899)
* UDP-MurNAc biosynthesis, Fru-6P => UDP-MurNAc (M00995)

[Related pathways]
* Glycolysis / Gluconeogenesis; Citrate cycle (TCA cycle); Pentose phosphate pathway; Pentose and glucuronate interconversions; Fructose and mannose metabolism; Galactose metabolism; Ascorbate and aldarate metabolism; Fatty acid biosynthesis; Fatty acid elongation; Fatty acid degradation; Oxidative phosphorylation; Arginine biosynthesis; Purine metabolism; Pyrimidine metabolism; Alanine, aspartate and glutamate metabolism; Glycine, serine and threonine metabolism; Cysteine and methionine metabolism; Valine, leucine and isoleucine degradation; Lysine biosynthesis; Lysine degradation; Arginine and proline metabolism; Histidine metabolism; Phenylalanine metabolism; Benzoate degradation; Tryptophan metabolism; Phenylalanine, tyrosine and tryptophan biosynthesis; beta-Alanine metabolism; Taurine and hypotaurine metabolism; Phosphonate and phosphinate metabolism; Selenocompound metabolism; Cyanoamino acid metabolism; D-Amino acid metabolism; Glutathione metabolism; Starch and sucrose metabolism; Other glycan degradation; Amino sugar and nucleotide sugar metabolism; Streptomycin biosynthesis; O-Antigen nucleotide sugar biosynthesis; Exopolysaccharide biosynthesis; Peptidoglycan biosynthesis; Teichoic acid biosynthesis; Glycerolipid metabolism; Inositol phosphate metabolism; Glycerophospholipid metabolism; Sphingolipid metabolism; Pyruvate metabolism; Chloroalkane and chloroalkene degradation; Glyoxylate and dicarboxylate metabolism; Propanoate metabolism; Butanoate metabolism; One carbon pool by folate; Methane metabolism; Carbon fixation by Calvin cycle; Other carbon fixation pathways; Thiamine metabolism; Riboflavin metabolism; Vitamin B6 metabolism; Nicotinate and nicotinamide metabolism; Pantothenate and CoA biosynthesis; Biotin metabolism; Folate biosynthesis; Terpenoid backbone biosynthesis; Nitrogen metabolism; Sulfur metabolism; Degradation of flavonoids; Biosynthesis of various plant secondary metabolites; Biosynthesis of siderophore group nonribosomal peptides
